A KEGG organism pathway
Organism: Acinetobacter baumannii TYTH-1 (Prokaryotes > Bacteria > other Gammaproteobacteria > Acinetobacter)
Genes are placed on KEGG's reference pathway by orthology. The organism may not use every step.

## Reaction sequence 1 (genes listed for only part of it)
1) D-Galactose <=> alpha-D-Galactose (R10619, EC 5.1.3.3). Catalysed by aldose 1-epimerase: M3Q_1263.
2) alpha-D-Galactose => alpha-D-Galactose 1-phosphate. Reaction R01092. No gene is listed for this step.
3) alpha-D-Galactose 1-phosphate + UDP-glucose <=> UDP-alpha-D-galactose + D-Glucose 1-phosphate. Reaction R00955. No gene is listed for this step.
4) UDP-alpha-D-galactose <=> UDP-glucose. UDP-glucose <=> UDP-alpha-D-galactose (R00291, EC 5.1.3.2). Catalysed by UDP-glucose 4-epimerase: M3Q_2458, M3Q_301.

## Further reactions
- D-Glucose 1-phosphate <=> UDP-glucose. UTP + D-Glucose 1-phosphate <=> Diphosphate + UDP-glucose (R00289, EC 2.7.7.9). Catalysed by UTP--glucose-1-phosphate uridylyltransferase: M3Q_298.
- D-Glucose 1-phosphate <=> alpha-D-Glucose 6-phosphate (R00959, EC 5.4.2.2). Catalysed by phosphomannomutase / phosphoglucomutase: M3Q_1083.

This pathway is Galactose metabolism - Acinetobacter baumannii TYTH-1.
KEGG pathway abh00052
Class: Metabolism > Carbohydrate metabolism
